One subsystem of 1744.0 (lanl/friendlyNets), a genome-scale metabolic model of Propionibacterium freudenreichii: 6 reactions and 6 genes.
The model file names no subsystems; reactions are grouped by the subsystem or pathway that their identifiers have in BiGG, VMH, KEGG or MetaCyc, so a group may be only a fragment of its pathway.

reaction | equation | compartment | EC | gene rule | PMID
sn-Glycero-3-phosphocholine glycerophosphohydrolase | Glycerophosphocholine + H2O → Choline + H+ + Glycerol-3-phosphate | cytosol | 3.1.4.2, 3.1.4.46 | WP_013162148.1 or WP_013160994.1 or WP_013160082.1 | -
sn-Glycerol-3-phosphate:NADP+ 2-oxidoreductase | NADP + Glycerol-3-phosphate ⇌ NADPH + H+ + Glycerone-phosphate | cytosol | 1.1.1.94 | WP_060762144.1 | -
sn-Glycerol-3-phosphate:NAD+ 2-oxidoreductase | NAD + Glycerol-3-phosphate ⇌ NADH + H+ + Glycerone-phosphate | cytosol | 1.1.1.8, 1.1.1.94 | WP_060762144.1 | -
sn-Glycerol-3-phosphate:(acceptor) 2-oxidoreductase | FAD + H+ + Glycerol-3-phosphate ⇌ Glycerone-phosphate + FADH2 | cytosol | 1.1.5.3, 1.1.99.5 | WP_013161184.1 or WP_097776124.1 | -
CTP:sn-glycerol-3-phosphate cytidylyltransferase | CTP + Glycerol-3-phosphate → PPi + CDPglycerol | cytosol | 2.7.7.39 | - | -
sn-Glycero-3-phosphoethanolamine glycerophosphohydrolase | H2O + Glycerophosphoethanolamine → Aminoethanol + H+ + Glycerol-3-phosphate | cytosol | 3.1.4.2, 3.1.4.46 | WP_013162148.1 or WP_013160994.1 or WP_013160082.1 | -

Subsystem: Glycerophospholipid metabolism